modelPP_BGL (edkerk/pcSecYeastSpecies): Reactions with no subsystem (part 121 of 122)
Organism: Komagataella phaffii GS115
18080 reactions and 849 genes.

- 1022 H2O + 511 ATP + 511 GTP + 5 L-Tyrosyl-tRNA(Tyr) + 23 L-Alanyl-tRNA(Ala) + 24 L-Arginyl-tRNA(Arg) + 12 L-Asparaginyl-tRNA(Asn) + 8 L-Glutaminyl-tRNA(Gln) + 36 Glycyl-tRNA(Gly) + 8 L-Histidyl-tRNA(His) + 21 L-Isoleucyl-tRNA(Ile) + 16 L-Leucyl-tRNA(Leu) + 21 L-Lysine-tRNA (Lys) + 3 L-Methionyl-tRNA (Met) + 5 L-Phenylalanyl-tRNA(Phe) + 11 L-Prolyl-tRNA(Pro) + 13 L-Seryl-tRNA(Ser) + 14 L-Threonyl-tRNA(Thr) + L-Tryptophanyl-tRNA(Trp) + 17 L-Valyl-tRNA(Val) + 8 L-Aspartyl-tRNA(Asp) + 9 L-Glutamyl-tRNA(Glu) → 1022 H+ + 1022 Phosphate + 511 ADP + 511 GDP + 5 tRNA(Tyr) + 23 tRNA(Ala) + 24 tRNA(Arg) + 12 tRNA(Asn) + 8 tRNA(Gln) + 36 tRNA(Gly) + 8 tRNA(His) + 21 tRNA(Ile) + 16 tRNA(Leu) + 21 tRNA(Lys) + 3 tRNA(Met) + 5 tRNA(Phe) + 11 tRNA(Pro) + 13 tRNA(Ser) + 14 tRNA(Thr) + tRNA(Trp) + 17 tRNA(Val) + 8 tRNA(Asp) + 9 tRNA (Glu) + PAS_chr4_0107_peptide in the cytoplasm. r_PAS_chr4_0107_peptide_translation, no gene assigned.
- 674 H2O + 337 ATP + 337 GTP + 4 L-Tyrosyl-tRNA(Tyr) + 14 L-Alanyl-tRNA(Ala) + 10 L-Arginyl-tRNA(Arg) + 5 L-Asparaginyl-tRNA(Asn) + 4 L-Glutaminyl-tRNA(Gln) + 10 Glycyl-tRNA(Gly) + 4 L-Histidyl-tRNA(His) + 6 L-Isoleucyl-tRNA(Ile) + 20 L-Leucyl-tRNA(Leu) + 15 L-Lysine-tRNA (Lys) + 3 L-Methionyl-tRNA (Met) + 8 L-Phenylalanyl-tRNA(Phe) + 9 L-Prolyl-tRNA(Pro) + 11 L-Seryl-tRNA(Ser) + 7 L-Threonyl-tRNA(Thr) + 14 L-Valyl-tRNA(Val) + 11 L-Aspartyl-tRNA(Asp) + 13 L-Glutamyl-tRNA(Glu) → 674 H+ + 674 Phosphate + 337 ADP + 337 GDP + 4 tRNA(Tyr) + 14 tRNA(Ala) + 10 tRNA(Arg) + 5 tRNA(Asn) + 4 tRNA(Gln) + 10 tRNA(Gly) + 4 tRNA(His) + 6 tRNA(Ile) + 20 tRNA(Leu) + 15 tRNA(Lys) + 3 tRNA(Met) + 8 tRNA(Phe) + 9 tRNA(Pro) + 11 tRNA(Ser) + 7 tRNA(Thr) + 14 tRNA(Val) + 11 tRNA(Asp) + 13 tRNA (Glu) + PAS_chr4_0131_peptide in the cytoplasm. r_PAS_chr4_0131_peptide_translation, no gene assigned.
- 1558 H2O + 779 ATP + 779 GTP + 11 L-Tyrosyl-tRNA(Tyr) + 30 L-Alanyl-tRNA(Ala) + 30 L-Arginyl-tRNA(Arg) + 10 L-Asparaginyl-tRNA(Asn) + 2 L-Cysteinyl-tRNA(Cys) + 10 L-Glutaminyl-tRNA(Gln) + 29 Glycyl-tRNA(Gly) + 15 L-Histidyl-tRNA(His) + 18 L-Isoleucyl-tRNA(Ile) + 21 L-Leucyl-tRNA(Leu) + 41 L-Lysine-tRNA (Lys) + 7 L-Methionyl-tRNA (Met) + 15 L-Phenylalanyl-tRNA(Phe) + 16 L-Prolyl-tRNA(Pro) + 25 L-Seryl-tRNA(Ser) + 30 L-Threonyl-tRNA(Thr) + 7 L-Tryptophanyl-tRNA(Trp) + 36 L-Valyl-tRNA(Val) + 18 L-Aspartyl-tRNA(Asp) + 18 L-Glutamyl-tRNA(Glu) → 1558 H+ + 1558 Phosphate + 779 ADP + 779 GDP + 11 tRNA(Tyr) + 30 tRNA(Ala) + 30 tRNA(Arg) + 10 tRNA(Asn) + 2 tRNA(Cys) + 10 tRNA(Gln) + 29 tRNA(Gly) + 15 tRNA(His) + 18 tRNA(Ile) + 21 tRNA(Leu) + 41 tRNA(Lys) + 7 tRNA(Met) + 15 tRNA(Phe) + 16 tRNA(Pro) + 25 tRNA(Ser) + 30 tRNA(Thr) + 7 tRNA(Trp) + 36 tRNA(Val) + 18 tRNA(Asp) + 18 tRNA (Glu) + PAS_chr4_0139_peptide in the cytoplasm. r_PAS_chr4_0139_peptide_translation, no gene assigned.
- 474 H2O + 237 ATP + 237 GTP + 3 L-Tyrosyl-tRNA(Tyr) + 7 L-Alanyl-tRNA(Ala) + 10 L-Arginyl-tRNA(Arg) + 5 L-Asparaginyl-tRNA(Asn) + L-Glutaminyl-tRNA(Gln) + 6 Glycyl-tRNA(Gly) + 2 L-Histidyl-tRNA(His) + 5 L-Isoleucyl-tRNA(Ile) + 9 L-Leucyl-tRNA(Leu) + 15 L-Lysine-tRNA (Lys) + 5 L-Methionyl-tRNA (Met) + 5 L-Phenylalanyl-tRNA(Phe) + 5 L-Prolyl-tRNA(Pro) + 3 L-Seryl-tRNA(Ser) + 5 L-Threonyl-tRNA(Thr) + L-Tryptophanyl-tRNA(Trp) + 13 L-Valyl-tRNA(Val) + 7 L-Aspartyl-tRNA(Asp) + 11 L-Glutamyl-tRNA(Glu) → 474 H+ + 474 Phosphate + 237 ADP + 237 GDP + 3 tRNA(Tyr) + 7 tRNA(Ala) + 10 tRNA(Arg) + 5 tRNA(Asn) + tRNA(Gln) + 6 tRNA(Gly) + 2 tRNA(His) + 5 tRNA(Ile) + 9 tRNA(Leu) + 15 tRNA(Lys) + 5 tRNA(Met) + 5 tRNA(Phe) + 5 tRNA(Pro) + 3 tRNA(Ser) + 5 tRNA(Thr) + tRNA(Trp) + 13 tRNA(Val) + 7 tRNA(Asp) + 11 tRNA (Glu) + PAS_chr4_0180_peptide in the cytoplasm. r_PAS_chr4_0180_peptide_translation, no gene assigned.
- 1454 H2O + 727 ATP + 727 GTP + 6 L-Tyrosyl-tRNA(Tyr) + 29 L-Alanyl-tRNA(Ala) + 22 L-Arginyl-tRNA(Arg) + 13 L-Asparaginyl-tRNA(Asn) + 8 L-Glutaminyl-tRNA(Gln) + 39 Glycyl-tRNA(Gly) + 3 L-Histidyl-tRNA(His) + 7 L-Isoleucyl-tRNA(Ile) + 12 L-Leucyl-tRNA(Leu) + 31 L-Lysine-tRNA (Lys) + 6 L-Methionyl-tRNA (Met) + 14 L-Phenylalanyl-tRNA(Phe) + 13 L-Prolyl-tRNA(Pro) + 64 L-Seryl-tRNA(Ser) + 12 L-Threonyl-tRNA(Thr) + 2 L-Tryptophanyl-tRNA(Trp) + 14 L-Valyl-tRNA(Val) + 18 L-Aspartyl-tRNA(Asp) + 50 L-Glutamyl-tRNA(Glu) → 1454 H+ + 1454 Phosphate + 727 ADP + 727 GDP + 6 tRNA(Tyr) + 29 tRNA(Ala) + 22 tRNA(Arg) + 13 tRNA(Asn) + 8 tRNA(Gln) + 39 tRNA(Gly) + 3 tRNA(His) + 7 tRNA(Ile) + 12 tRNA(Leu) + 31 tRNA(Lys) + 6 tRNA(Met) + 14 tRNA(Phe) + 13 tRNA(Pro) + 64 tRNA(Ser) + 12 tRNA(Thr) + 2 tRNA(Trp) + 14 tRNA(Val) + 18 tRNA(Asp) + 50 tRNA (Glu) + PAS_chr4_0185_peptide in the cytoplasm. r_PAS_chr4_0185_peptide_translation, no gene assigned.
- 2154 H2O + 1077 ATP + 1077 GTP + 21 L-Tyrosyl-tRNA(Tyr) + 40 L-Alanyl-tRNA(Ala) + 41 L-Arginyl-tRNA(Arg) + 28 L-Asparaginyl-tRNA(Asn) + 7 L-Cysteinyl-tRNA(Cys) + 21 L-Glutaminyl-tRNA(Gln) + 73 Glycyl-tRNA(Gly) + 7 L-Histidyl-tRNA(His) + 28 L-Isoleucyl-tRNA(Ile) + 35 L-Leucyl-tRNA(Leu) + 28 L-Lysine-tRNA (Lys) + 14 L-Methionyl-tRNA (Met) + 19 L-Phenylalanyl-tRNA(Phe) + 25 L-Prolyl-tRNA(Pro) + 26 L-Seryl-tRNA(Ser) + 27 L-Threonyl-tRNA(Thr) + 6 L-Tryptophanyl-tRNA(Trp) + 31 L-Valyl-tRNA(Val) + 35 L-Aspartyl-tRNA(Asp) + 26 L-Glutamyl-tRNA(Glu) → 2154 H+ + 2154 Phosphate + 1077 ADP + 1077 GDP + 21 tRNA(Tyr) + 40 tRNA(Ala) + 41 tRNA(Arg) + 28 tRNA(Asn) + 7 tRNA(Cys) + 21 tRNA(Gln) + 73 tRNA(Gly) + 7 tRNA(His) + 28 tRNA(Ile) + 35 tRNA(Leu) + 28 tRNA(Lys) + 14 tRNA(Met) + 19 tRNA(Phe) + 25 tRNA(Pro) + 26 tRNA(Ser) + 27 tRNA(Thr) + 6 tRNA(Trp) + 31 tRNA(Val) + 35 tRNA(Asp) + 26 tRNA (Glu) + PAS_chr4_0201_peptide in the cytoplasm. r_PAS_chr4_0201_peptide_translation, no gene assigned.
- 802 H2O + 401 ATP + 401 GTP + 8 L-Tyrosyl-tRNA(Tyr) + 19 L-Alanyl-tRNA(Ala) + 19 L-Arginyl-tRNA(Arg) + 6 L-Asparaginyl-tRNA(Asn) + L-Cysteinyl-tRNA(Cys) + 5 L-Glutaminyl-tRNA(Gln) + 15 Glycyl-tRNA(Gly) + 5 L-Histidyl-tRNA(His) + 6 L-Isoleucyl-tRNA(Ile) + 17 L-Leucyl-tRNA(Leu) + 23 L-Lysine-tRNA (Lys) + 4 L-Methionyl-tRNA (Met) + 10 L-Phenylalanyl-tRNA(Phe) + 7 L-Prolyl-tRNA(Pro) + 10 L-Seryl-tRNA(Ser) + 8 L-Threonyl-tRNA(Thr) + L-Tryptophanyl-tRNA(Trp) + 16 L-Valyl-tRNA(Val) + 5 L-Aspartyl-tRNA(Asp) + 15 L-Glutamyl-tRNA(Glu) → 802 H+ + 802 Phosphate + 401 ADP + 401 GDP + 8 tRNA(Tyr) + 19 tRNA(Ala) + 19 tRNA(Arg) + 6 tRNA(Asn) + tRNA(Cys) + 5 tRNA(Gln) + 15 tRNA(Gly) + 5 tRNA(His) + 6 tRNA(Ile) + 17 tRNA(Leu) + 23 tRNA(Lys) + 4 tRNA(Met) + 10 tRNA(Phe) + 7 tRNA(Pro) + 10 tRNA(Ser) + 8 tRNA(Thr) + tRNA(Trp) + 16 tRNA(Val) + 5 tRNA(Asp) + 15 tRNA (Glu) + PAS_chr4_0208_peptide in the cytoplasm. r_PAS_chr4_0208_peptide_translation, no gene assigned.
- 758 H2O + 379 ATP + 379 GTP + 3 L-Tyrosyl-tRNA(Tyr) + 8 L-Alanyl-tRNA(Ala) + 10 L-Arginyl-tRNA(Arg) + 4 L-Asparaginyl-tRNA(Asn) + 8 L-Glutaminyl-tRNA(Gln) + 7 Glycyl-tRNA(Gly) + 3 L-Histidyl-tRNA(His) + 15 L-Isoleucyl-tRNA(Ile) + 20 L-Leucyl-tRNA(Leu) + 20 L-Lysine-tRNA (Lys) + 2 L-Methionyl-tRNA (Met) + 9 L-Phenylalanyl-tRNA(Phe) + 12 L-Prolyl-tRNA(Pro) + 12 L-Seryl-tRNA(Ser) + 11 L-Threonyl-tRNA(Thr) + 19 L-Valyl-tRNA(Val) + 10 L-Aspartyl-tRNA(Asp) + 16 L-Glutamyl-tRNA(Glu) → 758 H+ + 758 Phosphate + 379 ADP + 379 GDP + 3 tRNA(Tyr) + 8 tRNA(Ala) + 10 tRNA(Arg) + 4 tRNA(Asn) + 8 tRNA(Gln) + 7 tRNA(Gly) + 3 tRNA(His) + 15 tRNA(Ile) + 20 tRNA(Leu) + 20 tRNA(Lys) + 2 tRNA(Met) + 9 tRNA(Phe) + 12 tRNA(Pro) + 12 tRNA(Ser) + 11 tRNA(Thr) + 19 tRNA(Val) + 10 tRNA(Asp) + 16 tRNA (Glu) + PAS_chr4_0211_peptide in the cytoplasm. r_PAS_chr4_0211_peptide_translation, no gene assigned.
- 3070 H2O + 1535 ATP + 1535 GTP + 14 L-Tyrosyl-tRNA(Tyr) + 53 L-Alanyl-tRNA(Ala) + 38 L-Arginyl-tRNA(Arg) + 28 L-Asparaginyl-tRNA(Asn) + 6 L-Cysteinyl-tRNA(Cys) + 43 L-Glutaminyl-tRNA(Gln) + 36 Glycyl-tRNA(Gly) + 15 L-Histidyl-tRNA(His) + 46 L-Isoleucyl-tRNA(Ile) + 82 L-Leucyl-tRNA(Leu) + 83 L-Lysine-tRNA (Lys) + 15 L-Methionyl-tRNA (Met) + 29 L-Phenylalanyl-tRNA(Phe) + 28 L-Prolyl-tRNA(Pro) + 51 L-Seryl-tRNA(Ser) + 36 L-Threonyl-tRNA(Thr) + 4 L-Tryptophanyl-tRNA(Trp) + 31 L-Valyl-tRNA(Val) + 55 L-Aspartyl-tRNA(Asp) + 74 L-Glutamyl-tRNA(Glu) → 3070 H+ + 3070 Phosphate + 1535 ADP + 1535 GDP + 14 tRNA(Tyr) + 53 tRNA(Ala) + 38 tRNA(Arg) + 28 tRNA(Asn) + 6 tRNA(Cys) + 43 tRNA(Gln) + 36 tRNA(Gly) + 15 tRNA(His) + 46 tRNA(Ile) + 82 tRNA(Leu) + 83 tRNA(Lys) + 15 tRNA(Met) + 29 tRNA(Phe) + 28 tRNA(Pro) + 51 tRNA(Ser) + 36 tRNA(Thr) + 4 tRNA(Trp) + 31 tRNA(Val) + 55 tRNA(Asp) + 74 tRNA (Glu) + PAS_chr4_0231_peptide in the cytoplasm. r_PAS_chr4_0231_peptide_translation, no gene assigned.
- 1134 H2O + 567 ATP + 567 GTP + 6 L-Tyrosyl-tRNA(Tyr) + 18 L-Alanyl-tRNA(Ala) + 21 L-Arginyl-tRNA(Arg) + 9 L-Asparaginyl-tRNA(Asn) + 8 L-Glutaminyl-tRNA(Gln) + 23 Glycyl-tRNA(Gly) + 9 L-Histidyl-tRNA(His) + 18 L-Isoleucyl-tRNA(Ile) + 26 L-Leucyl-tRNA(Leu) + 25 L-Lysine-tRNA (Lys) + 6 L-Methionyl-tRNA (Met) + 11 L-Phenylalanyl-tRNA(Phe) + 13 L-Prolyl-tRNA(Pro) + 9 L-Seryl-tRNA(Ser) + 13 L-Threonyl-tRNA(Thr) + L-Tryptophanyl-tRNA(Trp) + 26 L-Valyl-tRNA(Val) + 20 L-Aspartyl-tRNA(Asp) + 21 L-Glutamyl-tRNA(Glu) → 1134 H+ + 1134 Phosphate + 567 ADP + 567 GDP + 6 tRNA(Tyr) + 18 tRNA(Ala) + 21 tRNA(Arg) + 9 tRNA(Asn) + 8 tRNA(Gln) + 23 tRNA(Gly) + 9 tRNA(His) + 18 tRNA(Ile) + 26 tRNA(Leu) + 25 tRNA(Lys) + 6 tRNA(Met) + 11 tRNA(Phe) + 13 tRNA(Pro) + 9 tRNA(Ser) + 13 tRNA(Thr) + tRNA(Trp) + 26 tRNA(Val) + 20 tRNA(Asp) + 21 tRNA (Glu) + PAS_chr4_0246_peptide in the cytoplasm. r_PAS_chr4_0246_peptide_translation, no gene assigned.
- 1338 H2O + 669 ATP + 669 GTP + 7 L-Tyrosyl-tRNA(Tyr) + 16 L-Alanyl-tRNA(Ala) + 9 L-Arginyl-tRNA(Arg) + 17 L-Asparaginyl-tRNA(Asn) + 2 L-Cysteinyl-tRNA(Cys) + 10 L-Glutaminyl-tRNA(Gln) + 12 Glycyl-tRNA(Gly) + 14 L-Histidyl-tRNA(His) + 25 L-Isoleucyl-tRNA(Ile) + 38 L-Leucyl-tRNA(Leu) + 39 L-Lysine-tRNA (Lys) + 7 L-Methionyl-tRNA (Met) + 12 L-Phenylalanyl-tRNA(Phe) + 15 L-Prolyl-tRNA(Pro) + 30 L-Seryl-tRNA(Ser) + 22 L-Threonyl-tRNA(Thr) + 2 L-Tryptophanyl-tRNA(Trp) + 21 L-Valyl-tRNA(Val) + 15 L-Aspartyl-tRNA(Asp) + 21 L-Glutamyl-tRNA(Glu) → 1338 H+ + 1338 Phosphate + 669 ADP + 669 GDP + 7 tRNA(Tyr) + 16 tRNA(Ala) + 9 tRNA(Arg) + 17 tRNA(Asn) + 2 tRNA(Cys) + 10 tRNA(Gln) + 12 tRNA(Gly) + 14 tRNA(His) + 25 tRNA(Ile) + 38 tRNA(Leu) + 39 tRNA(Lys) + 7 tRNA(Met) + 12 tRNA(Phe) + 15 tRNA(Pro) + 30 tRNA(Ser) + 22 tRNA(Thr) + 2 tRNA(Trp) + 21 tRNA(Val) + 15 tRNA(Asp) + 21 tRNA (Glu) + PAS_chr4_0258_peptide in the cytoplasm. r_PAS_chr4_0258_peptide_translation, no gene assigned.
- 514 H2O + 257 ATP + 257 GTP + 5 L-Tyrosyl-tRNA(Tyr) + 4 L-Alanyl-tRNA(Ala) + 12 L-Arginyl-tRNA(Arg) + 5 L-Asparaginyl-tRNA(Asn) + 6 L-Glutaminyl-tRNA(Gln) + 8 Glycyl-tRNA(Gly) + 2 L-Histidyl-tRNA(His) + 9 L-Isoleucyl-tRNA(Ile) + 8 L-Leucyl-tRNA(Leu) + 15 L-Lysine-tRNA (Lys) + 3 L-Methionyl-tRNA (Met) + L-Phenylalanyl-tRNA(Phe) + 5 L-Prolyl-tRNA(Pro) + 18 L-Seryl-tRNA(Ser) + 3 L-Threonyl-tRNA(Thr) + 12 L-Valyl-tRNA(Val) + 5 L-Aspartyl-tRNA(Asp) + 7 L-Glutamyl-tRNA(Glu) → 514 H+ + 514 Phosphate + 257 ADP + 257 GDP + 5 tRNA(Tyr) + 4 tRNA(Ala) + 12 tRNA(Arg) + 5 tRNA(Asn) + 6 tRNA(Gln) + 8 tRNA(Gly) + 2 tRNA(His) + 9 tRNA(Ile) + 8 tRNA(Leu) + 15 tRNA(Lys) + 3 tRNA(Met) + tRNA(Phe) + 5 tRNA(Pro) + 18 tRNA(Ser) + 3 tRNA(Thr) + 12 tRNA(Val) + 5 tRNA(Asp) + 7 tRNA (Glu) + PAS_chr4_0267_peptide in the cytoplasm. r_PAS_chr4_0267_peptide_translation, no gene assigned.
- 2090 H2O + 1045 ATP + 1045 GTP + 14 L-Tyrosyl-tRNA(Tyr) + 58 L-Alanyl-tRNA(Ala) + 21 L-Arginyl-tRNA(Arg) + 14 L-Asparaginyl-tRNA(Asn) + 14 L-Glutaminyl-tRNA(Gln) + 20 Glycyl-tRNA(Gly) + 7 L-Histidyl-tRNA(His) + 21 L-Isoleucyl-tRNA(Ile) + 56 L-Leucyl-tRNA(Leu) + 73 L-Lysine-tRNA (Lys) + 8 L-Methionyl-tRNA (Met) + 9 L-Phenylalanyl-tRNA(Phe) + 10 L-Prolyl-tRNA(Pro) + 41 L-Seryl-tRNA(Ser) + 27 L-Threonyl-tRNA(Thr) + 2 L-Tryptophanyl-tRNA(Trp) + 34 L-Valyl-tRNA(Val) + 40 L-Aspartyl-tRNA(Asp) + 53 L-Glutamyl-tRNA(Glu) → 2090 H+ + 2090 Phosphate + 1045 ADP + 1045 GDP + 14 tRNA(Tyr) + 58 tRNA(Ala) + 21 tRNA(Arg) + 14 tRNA(Asn) + 14 tRNA(Gln) + 20 tRNA(Gly) + 7 tRNA(His) + 21 tRNA(Ile) + 56 tRNA(Leu) + 73 tRNA(Lys) + 8 tRNA(Met) + 9 tRNA(Phe) + 10 tRNA(Pro) + 41 tRNA(Ser) + 27 tRNA(Thr) + 2 tRNA(Trp) + 34 tRNA(Val) + 40 tRNA(Asp) + 53 tRNA (Glu) + PAS_chr4_0278_peptide in the cytoplasm. r_PAS_chr4_0278_peptide_translation, no gene assigned.
- 546 H2O + 273 ATP + 273 GTP + 4 L-Tyrosyl-tRNA(Tyr) + 13 L-Alanyl-tRNA(Ala) + 13 L-Arginyl-tRNA(Arg) + 3 L-Asparaginyl-tRNA(Asn) + 7 L-Glutaminyl-tRNA(Gln) + 9 Glycyl-tRNA(Gly) + 3 L-Histidyl-tRNA(His) + 7 L-Isoleucyl-tRNA(Ile) + 7 L-Leucyl-tRNA(Leu) + 19 L-Lysine-tRNA (Lys) + 2 L-Methionyl-tRNA (Met) + 8 L-Phenylalanyl-tRNA(Phe) + 4 L-Prolyl-tRNA(Pro) + 8 L-Seryl-tRNA(Ser) + 5 L-Threonyl-tRNA(Thr) + 10 L-Valyl-tRNA(Val) + 7 L-Aspartyl-tRNA(Asp) + 7 L-Glutamyl-tRNA(Glu) → 546 H+ + 546 Phosphate + 273 ADP + 273 GDP + 4 tRNA(Tyr) + 13 tRNA(Ala) + 13 tRNA(Arg) + 3 tRNA(Asn) + 7 tRNA(Gln) + 9 tRNA(Gly) + 3 tRNA(His) + 7 tRNA(Ile) + 7 tRNA(Leu) + 19 tRNA(Lys) + 2 tRNA(Met) + 8 tRNA(Phe) + 4 tRNA(Pro) + 8 tRNA(Ser) + 5 tRNA(Thr) + 10 tRNA(Val) + 7 tRNA(Asp) + 7 tRNA (Glu) + PAS_chr4_0292_peptide in the cytoplasm. r_PAS_chr4_0292_peptide_translation, no gene assigned.
- 498 H2O + 249 ATP + 249 GTP + 2 L-Tyrosyl-tRNA(Tyr) + 7 L-Alanyl-tRNA(Ala) + 5 L-Arginyl-tRNA(Arg) + 8 L-Asparaginyl-tRNA(Asn) + 5 L-Glutaminyl-tRNA(Gln) + Glycyl-tRNA(Gly) + L-Histidyl-tRNA(His) + 4 L-Isoleucyl-tRNA(Ile) + 12 L-Leucyl-tRNA(Leu) + 14 L-Lysine-tRNA (Lys) + 3 L-Methionyl-tRNA (Met) + 5 L-Phenylalanyl-tRNA(Phe) + 3 L-Prolyl-tRNA(Pro) + 7 L-Seryl-tRNA(Ser) + 11 L-Threonyl-tRNA(Thr) + 3 L-Tryptophanyl-tRNA(Trp) + 4 L-Valyl-tRNA(Val) + 14 L-Aspartyl-tRNA(Asp) + 15 L-Glutamyl-tRNA(Glu) → 498 H+ + 498 Phosphate + 249 ADP + 249 GDP + 2 tRNA(Tyr) + 7 tRNA(Ala) + 5 tRNA(Arg) + 8 tRNA(Asn) + 5 tRNA(Gln) + tRNA(Gly) + tRNA(His) + 4 tRNA(Ile) + 12 tRNA(Leu) + 14 tRNA(Lys) + 3 tRNA(Met) + 5 tRNA(Phe) + 3 tRNA(Pro) + 7 tRNA(Ser) + 11 tRNA(Thr) + 3 tRNA(Trp) + 4 tRNA(Val) + 14 tRNA(Asp) + 15 tRNA (Glu) + PAS_chr4_0299_peptide in the cytoplasm. r_PAS_chr4_0299_peptide_translation, no gene assigned.
- 586 H2O + 293 ATP + 293 GTP + L-Tyrosyl-tRNA(Tyr) + 10 L-Alanyl-tRNA(Ala) + 12 L-Arginyl-tRNA(Arg) + 8 L-Asparaginyl-tRNA(Asn) + 2 L-Cysteinyl-tRNA(Cys) + 3 L-Glutaminyl-tRNA(Gln) + 16 Glycyl-tRNA(Gly) + 2 L-Histidyl-tRNA(His) + 6 L-Isoleucyl-tRNA(Ile) + 13 L-Leucyl-tRNA(Leu) + 21 L-Lysine-tRNA (Lys) + 2 L-Methionyl-tRNA (Met) + 6 L-Phenylalanyl-tRNA(Phe) + 6 L-Prolyl-tRNA(Pro) + 11 L-Seryl-tRNA(Ser) + 2 L-Threonyl-tRNA(Thr) + 2 L-Tryptophanyl-tRNA(Trp) + 13 L-Valyl-tRNA(Val) + 5 L-Aspartyl-tRNA(Asp) + 5 L-Glutamyl-tRNA(Glu) → 586 H+ + 586 Phosphate + 293 ADP + 293 GDP + tRNA(Tyr) + 10 tRNA(Ala) + 12 tRNA(Arg) + 8 tRNA(Asn) + 2 tRNA(Cys) + 3 tRNA(Gln) + 16 tRNA(Gly) + 2 tRNA(His) + 6 tRNA(Ile) + 13 tRNA(Leu) + 21 tRNA(Lys) + 2 tRNA(Met) + 6 tRNA(Phe) + 6 tRNA(Pro) + 11 tRNA(Ser) + 2 tRNA(Thr) + 2 tRNA(Trp) + 13 tRNA(Val) + 5 tRNA(Asp) + 5 tRNA (Glu) + PAS_chr4_0348_peptide in the cytoplasm. r_PAS_chr4_0348_peptide_translation, no gene assigned.
- 242 H2O + 121 ATP + 121 GTP + L-Tyrosyl-tRNA(Tyr) + 6 L-Alanyl-tRNA(Ala) + 6 L-Arginyl-tRNA(Arg) + 8 L-Asparaginyl-tRNA(Asn) + 2 L-Glutaminyl-tRNA(Gln) + 2 Glycyl-tRNA(Gly) + 3 L-Histidyl-tRNA(His) + 2 L-Isoleucyl-tRNA(Ile) + 3 L-Leucyl-tRNA(Leu) + 11 L-Lysine-tRNA (Lys) + 2 L-Methionyl-tRNA (Met) + 3 L-Phenylalanyl-tRNA(Phe) + L-Prolyl-tRNA(Pro) + 4 L-Seryl-tRNA(Ser) + 2 L-Threonyl-tRNA(Thr) + 2 L-Valyl-tRNA(Val) + 2 L-Aspartyl-tRNA(Asp) → 242 H+ + 242 Phosphate + 121 ADP + 121 GDP + tRNA(Tyr) + 6 tRNA(Ala) + 6 tRNA(Arg) + 8 tRNA(Asn) + 2 tRNA(Gln) + 2 tRNA(Gly) + 3 tRNA(His) + 2 tRNA(Ile) + 3 tRNA(Leu) + 11 tRNA(Lys) + 2 tRNA(Met) + 3 tRNA(Phe) + tRNA(Pro) + 4 tRNA(Ser) + 2 tRNA(Thr) + 2 tRNA(Val) + 2 tRNA(Asp) + PAS_chr4_0374_peptide in the cytoplasm. r_PAS_chr4_0374_peptide_translation, no gene assigned.
- 2398 H2O + 1199 ATP + 1199 GTP + 13 L-Tyrosyl-tRNA(Tyr) + 37 L-Alanyl-tRNA(Ala) + 34 L-Arginyl-tRNA(Arg) + 50 L-Asparaginyl-tRNA(Asn) + 3 L-Cysteinyl-tRNA(Cys) + 39 L-Glutaminyl-tRNA(Gln) + 29 Glycyl-tRNA(Gly) + 15 L-Histidyl-tRNA(His) + 30 L-Isoleucyl-tRNA(Ile) + 53 L-Leucyl-tRNA(Leu) + 23 L-Lysine-tRNA (Lys) + 15 L-Methionyl-tRNA (Met) + 31 L-Phenylalanyl-tRNA(Phe) + 32 L-Prolyl-tRNA(Pro) + 59 L-Seryl-tRNA(Ser) + 49 L-Threonyl-tRNA(Thr) + 7 L-Tryptophanyl-tRNA(Trp) + 33 L-Valyl-tRNA(Val) + 21 L-Aspartyl-tRNA(Asp) + 26 L-Glutamyl-tRNA(Glu) → 2398 H+ + 2398 Phosphate + 1199 ADP + 1199 GDP + 13 tRNA(Tyr) + 37 tRNA(Ala) + 34 tRNA(Arg) + 50 tRNA(Asn) + 3 tRNA(Cys) + 39 tRNA(Gln) + 29 tRNA(Gly) + 15 tRNA(His) + 30 tRNA(Ile) + 53 tRNA(Leu) + 23 tRNA(Lys) + 15 tRNA(Met) + 31 tRNA(Phe) + 32 tRNA(Pro) + 59 tRNA(Ser) + 49 tRNA(Thr) + 7 tRNA(Trp) + 33 tRNA(Val) + 21 tRNA(Asp) + 26 tRNA (Glu) + PAS_chr4_0394_peptide in the cytoplasm. r_PAS_chr4_0394_peptide_translation, no gene assigned.
- 1034 H2O + 517 ATP + 517 GTP + 14 L-Tyrosyl-tRNA(Tyr) + 10 L-Alanyl-tRNA(Ala) + 11 L-Arginyl-tRNA(Arg) + 9 L-Asparaginyl-tRNA(Asn) + 6 L-Cysteinyl-tRNA(Cys) + 12 L-Glutaminyl-tRNA(Gln) + 15 Glycyl-tRNA(Gly) + 6 L-Histidyl-tRNA(His) + 21 L-Isoleucyl-tRNA(Ile) + 23 L-Leucyl-tRNA(Leu) + 12 L-Lysine-tRNA (Lys) + 11 L-Methionyl-tRNA (Met) + 15 L-Phenylalanyl-tRNA(Phe) + 13 L-Prolyl-tRNA(Pro) + 19 L-Seryl-tRNA(Ser) + 11 L-Threonyl-tRNA(Thr) + 2 L-Tryptophanyl-tRNA(Trp) + 11 L-Valyl-tRNA(Val) + 13 L-Aspartyl-tRNA(Asp) + 24 L-Glutamyl-tRNA(Glu) → 1034 H+ + 1034 Phosphate + 517 ADP + 517 GDP + 14 tRNA(Tyr) + 10 tRNA(Ala) + 11 tRNA(Arg) + 9 tRNA(Asn) + 6 tRNA(Cys) + 12 tRNA(Gln) + 15 tRNA(Gly) + 6 tRNA(His) + 21 tRNA(Ile) + 23 tRNA(Leu) + 12 tRNA(Lys) + 11 tRNA(Met) + 15 tRNA(Phe) + 13 tRNA(Pro) + 19 tRNA(Ser) + 11 tRNA(Thr) + 2 tRNA(Trp) + 11 tRNA(Val) + 13 tRNA(Asp) + 24 tRNA (Glu) + PAS_chr4_0402_peptide in the cytoplasm. r_PAS_chr4_0402_peptide_translation, no gene assigned.
- 430 H2O + 215 ATP + 215 GTP + 2 L-Tyrosyl-tRNA(Tyr) + 22 L-Alanyl-tRNA(Ala) + 3 L-Asparaginyl-tRNA(Asn) + 6 Glycyl-tRNA(Gly) + 5 L-Isoleucyl-tRNA(Ile) + 11 L-Leucyl-tRNA(Leu) + 8 L-Lysine-tRNA (Lys) + 3 L-Methionyl-tRNA (Met) + 5 L-Phenylalanyl-tRNA(Phe) + L-Prolyl-tRNA(Pro) + 11 L-Seryl-tRNA(Ser) + 4 L-Threonyl-tRNA(Thr) + 2 L-Valyl-tRNA(Val) + 12 L-Aspartyl-tRNA(Asp) + 12 L-Glutamyl-tRNA(Glu) → 430 H+ + 430 Phosphate + 215 ADP + 215 GDP + 2 tRNA(Tyr) + 22 tRNA(Ala) + 3 tRNA(Asn) + 6 tRNA(Gly) + 5 tRNA(Ile) + 11 tRNA(Leu) + 8 tRNA(Lys) + 3 tRNA(Met) + 5 tRNA(Phe) + tRNA(Pro) + 11 tRNA(Ser) + 4 tRNA(Thr) + 2 tRNA(Val) + 12 tRNA(Asp) + 12 tRNA (Glu) + PAS_chr4_0412_peptide in the cytoplasm. r_PAS_chr4_0412_peptide_translation, no gene assigned.
- 794 H2O + 397 ATP + 397 GTP + 3 L-Tyrosyl-tRNA(Tyr) + 27 L-Alanyl-tRNA(Ala) + 22 L-Arginyl-tRNA(Arg) + 10 L-Asparaginyl-tRNA(Asn) + L-Cysteinyl-tRNA(Cys) + 9 L-Glutaminyl-tRNA(Gln) + 9 Glycyl-tRNA(Gly) + 4 L-Histidyl-tRNA(His) + 6 L-Isoleucyl-tRNA(Ile) + 15 L-Leucyl-tRNA(Leu) + 21 L-Lysine-tRNA (Lys) + 2 L-Methionyl-tRNA (Met) + 6 L-Phenylalanyl-tRNA(Phe) + 9 L-Prolyl-tRNA(Pro) + 8 L-Seryl-tRNA(Ser) + 7 L-Threonyl-tRNA(Thr) + L-Tryptophanyl-tRNA(Trp) + 18 L-Valyl-tRNA(Val) + 5 L-Aspartyl-tRNA(Asp) + 15 L-Glutamyl-tRNA(Glu) → 794 H+ + 794 Phosphate + 397 ADP + 397 GDP + 3 tRNA(Tyr) + 27 tRNA(Ala) + 22 tRNA(Arg) + 10 tRNA(Asn) + tRNA(Cys) + 9 tRNA(Gln) + 9 tRNA(Gly) + 4 tRNA(His) + 6 tRNA(Ile) + 15 tRNA(Leu) + 21 tRNA(Lys) + 2 tRNA(Met) + 6 tRNA(Phe) + 9 tRNA(Pro) + 8 tRNA(Ser) + 7 tRNA(Thr) + tRNA(Trp) + 18 tRNA(Val) + 5 tRNA(Asp) + 15 tRNA (Glu) + PAS_chr4_0413_peptide in the cytoplasm. r_PAS_chr4_0413_peptide_translation, no gene assigned.
- 594 H2O + 297 ATP + 297 GTP + 5 L-Tyrosyl-tRNA(Tyr) + 12 L-Alanyl-tRNA(Ala) + 10 L-Arginyl-tRNA(Arg) + 3 L-Asparaginyl-tRNA(Asn) + 10 L-Glutaminyl-tRNA(Gln) + 12 Glycyl-tRNA(Gly) + 3 L-Histidyl-tRNA(His) + 10 L-Isoleucyl-tRNA(Ile) + 12 L-Leucyl-tRNA(Leu) + 18 L-Lysine-tRNA (Lys) + 2 L-Methionyl-tRNA (Met) + 6 L-Phenylalanyl-tRNA(Phe) + 4 L-Prolyl-tRNA(Pro) + 11 L-Seryl-tRNA(Ser) + 7 L-Threonyl-tRNA(Thr) + 12 L-Valyl-tRNA(Val) + 5 L-Aspartyl-tRNA(Asp) + 6 L-Glutamyl-tRNA(Glu) → 594 H+ + 594 Phosphate + 297 ADP + 297 GDP + 5 tRNA(Tyr) + 12 tRNA(Ala) + 10 tRNA(Arg) + 3 tRNA(Asn) + 10 tRNA(Gln) + 12 tRNA(Gly) + 3 tRNA(His) + 10 tRNA(Ile) + 12 tRNA(Leu) + 18 tRNA(Lys) + 2 tRNA(Met) + 6 tRNA(Phe) + 4 tRNA(Pro) + 11 tRNA(Ser) + 7 tRNA(Thr) + 12 tRNA(Val) + 5 tRNA(Asp) + 6 tRNA (Glu) + PAS_chr4_0414_peptide in the cytoplasm. r_PAS_chr4_0414_peptide_translation, no gene assigned.
- 2082 H2O + 1041 ATP + 1041 GTP + 12 L-Tyrosyl-tRNA(Tyr) + 34 L-Alanyl-tRNA(Ala) + 37 L-Arginyl-tRNA(Arg) + 22 L-Asparaginyl-tRNA(Asn) + 6 L-Cysteinyl-tRNA(Cys) + 21 L-Glutaminyl-tRNA(Gln) + 28 Glycyl-tRNA(Gly) + 13 L-Histidyl-tRNA(His) + 30 L-Isoleucyl-tRNA(Ile) + 45 L-Leucyl-tRNA(Leu) + 53 L-Lysine-tRNA (Lys) + 6 L-Methionyl-tRNA (Met) + 16 L-Phenylalanyl-tRNA(Phe) + 21 L-Prolyl-tRNA(Pro) + 25 L-Seryl-tRNA(Ser) + 31 L-Threonyl-tRNA(Thr) + 7 L-Tryptophanyl-tRNA(Trp) + 34 L-Valyl-tRNA(Val) + 34 L-Aspartyl-tRNA(Asp) + 45 L-Glutamyl-tRNA(Glu) → 2082 H+ + 2082 Phosphate + 1041 ADP + 1041 GDP + 12 tRNA(Tyr) + 34 tRNA(Ala) + 37 tRNA(Arg) + 22 tRNA(Asn) + 6 tRNA(Cys) + 21 tRNA(Gln) + 28 tRNA(Gly) + 13 tRNA(His) + 30 tRNA(Ile) + 45 tRNA(Leu) + 53 tRNA(Lys) + 6 tRNA(Met) + 16 tRNA(Phe) + 21 tRNA(Pro) + 25 tRNA(Ser) + 31 tRNA(Thr) + 7 tRNA(Trp) + 34 tRNA(Val) + 34 tRNA(Asp) + 45 tRNA (Glu) + PAS_chr4_0423_peptide in the cytoplasm. r_PAS_chr4_0423_peptide_translation, no gene assigned.
- 610 H2O + 305 ATP + 305 GTP + 7 L-Tyrosyl-tRNA(Tyr) + 11 L-Alanyl-tRNA(Ala) + 14 L-Arginyl-tRNA(Arg) + 6 L-Asparaginyl-tRNA(Asn) + 4 L-Glutaminyl-tRNA(Gln) + 8 Glycyl-tRNA(Gly) + 4 L-Histidyl-tRNA(His) + 11 L-Isoleucyl-tRNA(Ile) + 16 L-Leucyl-tRNA(Leu) + 13 L-Lysine-tRNA (Lys) + 3 L-Methionyl-tRNA (Met) + 3 L-Phenylalanyl-tRNA(Phe) + 9 L-Prolyl-tRNA(Pro) + 14 L-Seryl-tRNA(Ser) + 7 L-Threonyl-tRNA(Thr) + 2 L-Tryptophanyl-tRNA(Trp) + 10 L-Valyl-tRNA(Val) + 6 L-Aspartyl-tRNA(Asp) + 4 L-Glutamyl-tRNA(Glu) → 610 H+ + 610 Phosphate + 305 ADP + 305 GDP + 7 tRNA(Tyr) + 11 tRNA(Ala) + 14 tRNA(Arg) + 6 tRNA(Asn) + 4 tRNA(Gln) + 8 tRNA(Gly) + 4 tRNA(His) + 11 tRNA(Ile) + 16 tRNA(Leu) + 13 tRNA(Lys) + 3 tRNA(Met) + 3 tRNA(Phe) + 9 tRNA(Pro) + 14 tRNA(Ser) + 7 tRNA(Thr) + 2 tRNA(Trp) + 10 tRNA(Val) + 6 tRNA(Asp) + 4 tRNA (Glu) + PAS_chr4_0456_peptide in the cytoplasm. r_PAS_chr4_0456_peptide_translation, no gene assigned.
- 3318 H2O + 1659 ATP + 1659 GTP + 12 L-Tyrosyl-tRNA(Tyr) + 52 L-Alanyl-tRNA(Ala) + 44 L-Arginyl-tRNA(Arg) + 39 L-Asparaginyl-tRNA(Asn) + 8 L-Cysteinyl-tRNA(Cys) + 41 L-Glutaminyl-tRNA(Gln) + 36 Glycyl-tRNA(Gly) + 12 L-Histidyl-tRNA(His) + 37 L-Isoleucyl-tRNA(Ile) + 71 L-Leucyl-tRNA(Leu) + 106 L-Lysine-tRNA (Lys) + 22 L-Methionyl-tRNA (Met) + 26 L-Phenylalanyl-tRNA(Phe) + 24 L-Prolyl-tRNA(Pro) + 47 L-Seryl-tRNA(Ser) + 37 L-Threonyl-tRNA(Thr) + 10 L-Tryptophanyl-tRNA(Trp) + 52 L-Valyl-tRNA(Val) + 67 L-Aspartyl-tRNA(Asp) + 86 L-Glutamyl-tRNA(Glu) → 3318 H+ + 3318 Phosphate + 1659 ADP + 1659 GDP + 12 tRNA(Tyr) + 52 tRNA(Ala) + 44 tRNA(Arg) + 39 tRNA(Asn) + 8 tRNA(Cys) + 41 tRNA(Gln) + 36 tRNA(Gly) + 12 tRNA(His) + 37 tRNA(Ile) + 71 tRNA(Leu) + 106 tRNA(Lys) + 22 tRNA(Met) + 26 tRNA(Phe) + 24 tRNA(Pro) + 47 tRNA(Ser) + 37 tRNA(Thr) + 10 tRNA(Trp) + 52 tRNA(Val) + 67 tRNA(Asp) + 86 tRNA (Glu) + PAS_chr4_0464_peptide in the cytoplasm. r_PAS_chr4_0464_peptide_translation, no gene assigned.
- 1014 H2O + 507 ATP + 507 GTP + 13 L-Tyrosyl-tRNA(Tyr) + 20 L-Alanyl-tRNA(Ala) + 9 L-Arginyl-tRNA(Arg) + 18 L-Asparaginyl-tRNA(Asn) + 3 L-Cysteinyl-tRNA(Cys) + 10 L-Glutaminyl-tRNA(Gln) + 18 Glycyl-tRNA(Gly) + 5 L-Histidyl-tRNA(His) + 17 L-Isoleucyl-tRNA(Ile) + 23 L-Leucyl-tRNA(Leu) + 16 L-Lysine-tRNA (Lys) + 7 L-Methionyl-tRNA (Met) + 5 L-Phenylalanyl-tRNA(Phe) + 5 L-Prolyl-tRNA(Pro) + 21 L-Seryl-tRNA(Ser) + 15 L-Threonyl-tRNA(Thr) + 2 L-Tryptophanyl-tRNA(Trp) + 13 L-Valyl-tRNA(Val) + 15 L-Aspartyl-tRNA(Asp) + 18 L-Glutamyl-tRNA(Glu) → 1014 H+ + 1014 Phosphate + 507 ADP + 507 GDP + 13 tRNA(Tyr) + 20 tRNA(Ala) + 9 tRNA(Arg) + 18 tRNA(Asn) + 3 tRNA(Cys) + 10 tRNA(Gln) + 18 tRNA(Gly) + 5 tRNA(His) + 17 tRNA(Ile) + 23 tRNA(Leu) + 16 tRNA(Lys) + 7 tRNA(Met) + 5 tRNA(Phe) + 5 tRNA(Pro) + 21 tRNA(Ser) + 15 tRNA(Thr) + 2 tRNA(Trp) + 13 tRNA(Val) + 15 tRNA(Asp) + 18 tRNA (Glu) + PAS_chr4_0506_peptide in the cytoplasm. r_PAS_chr4_0506_peptide_translation, no gene assigned.
- 3286 H2O + 1643 ATP + 1643 GTP + 25 L-Tyrosyl-tRNA(Tyr) + 31 L-Alanyl-tRNA(Ala) + 49 L-Arginyl-tRNA(Arg) + 37 L-Asparaginyl-tRNA(Asn) + 2 L-Cysteinyl-tRNA(Cys) + 43 L-Glutaminyl-tRNA(Gln) + 38 Glycyl-tRNA(Gly) + 17 L-Histidyl-tRNA(His) + 40 L-Isoleucyl-tRNA(Ile) + 79 L-Leucyl-tRNA(Leu) + 84 L-Lysine-tRNA (Lys) + 16 L-Methionyl-tRNA (Met) + 28 L-Phenylalanyl-tRNA(Phe) + 27 L-Prolyl-tRNA(Pro) + 60 L-Seryl-tRNA(Ser) + 52 L-Threonyl-tRNA(Thr) + 2 L-Tryptophanyl-tRNA(Trp) + 49 L-Valyl-tRNA(Val) + 56 L-Aspartyl-tRNA(Asp) + 86 L-Glutamyl-tRNA(Glu) → 3286 H+ + 3286 Phosphate + 1643 ADP + 1643 GDP + 25 tRNA(Tyr) + 31 tRNA(Ala) + 49 tRNA(Arg) + 37 tRNA(Asn) + 2 tRNA(Cys) + 43 tRNA(Gln) + 38 tRNA(Gly) + 17 tRNA(His) + 40 tRNA(Ile) + 79 tRNA(Leu) + 84 tRNA(Lys) + 16 tRNA(Met) + 28 tRNA(Phe) + 27 tRNA(Pro) + 60 tRNA(Ser) + 52 tRNA(Thr) + 2 tRNA(Trp) + 49 tRNA(Val) + 56 tRNA(Asp) + 86 tRNA (Glu) + PAS_chr4_0512_peptide in the cytoplasm. r_PAS_chr4_0512_peptide_translation, no gene assigned.
- 1030 H2O + 515 ATP + 515 GTP + 4 L-Tyrosyl-tRNA(Tyr) + 15 L-Alanyl-tRNA(Ala) + 14 L-Arginyl-tRNA(Arg) + 12 L-Asparaginyl-tRNA(Asn) + L-Cysteinyl-tRNA(Cys) + 13 L-Glutaminyl-tRNA(Gln) + 16 Glycyl-tRNA(Gly) + 5 L-Histidyl-tRNA(His) + 13 L-Isoleucyl-tRNA(Ile) + 24 L-Leucyl-tRNA(Leu) + 33 L-Lysine-tRNA (Lys) + 4 L-Methionyl-tRNA (Met) + 10 L-Phenylalanyl-tRNA(Phe) + 4 L-Prolyl-tRNA(Pro) + 15 L-Seryl-tRNA(Ser) + 15 L-Threonyl-tRNA(Thr) + 2 L-Tryptophanyl-tRNA(Trp) + 28 L-Valyl-tRNA(Val) + 12 L-Aspartyl-tRNA(Asp) + 17 L-Glutamyl-tRNA(Glu) → 1030 H+ + 1030 Phosphate + 515 ADP + 515 GDP + 4 tRNA(Tyr) + 15 tRNA(Ala) + 14 tRNA(Arg) + 12 tRNA(Asn) + tRNA(Cys) + 13 tRNA(Gln) + 16 tRNA(Gly) + 5 tRNA(His) + 13 tRNA(Ile) + 24 tRNA(Leu) + 33 tRNA(Lys) + 4 tRNA(Met) + 10 tRNA(Phe) + 4 tRNA(Pro) + 15 tRNA(Ser) + 15 tRNA(Thr) + 2 tRNA(Trp) + 28 tRNA(Val) + 12 tRNA(Asp) + 17 tRNA (Glu) + PAS_chr4_0524_peptide in the cytoplasm. r_PAS_chr4_0524_peptide_translation, no gene assigned.
- 718 H2O + 359 ATP + 359 GTP + 5 L-Tyrosyl-tRNA(Tyr) + 8 L-Alanyl-tRNA(Ala) + 6 L-Arginyl-tRNA(Arg) + 8 L-Asparaginyl-tRNA(Asn) + 2 L-Cysteinyl-tRNA(Cys) + 9 L-Glutaminyl-tRNA(Gln) + 7 Glycyl-tRNA(Gly) + 3 L-Histidyl-tRNA(His) + 15 L-Isoleucyl-tRNA(Ile) + 17 L-Leucyl-tRNA(Leu) + 7 L-Lysine-tRNA (Lys) + 3 L-Methionyl-tRNA (Met) + 11 L-Phenylalanyl-tRNA(Phe) + 12 L-Prolyl-tRNA(Pro) + 24 L-Seryl-tRNA(Ser) + 13 L-Threonyl-tRNA(Thr) + 4 L-Tryptophanyl-tRNA(Trp) + 9 L-Valyl-tRNA(Val) + 10 L-Aspartyl-tRNA(Asp) + 6 L-Glutamyl-tRNA(Glu) → 718 H+ + 718 Phosphate + 359 ADP + 359 GDP + 5 tRNA(Tyr) + 8 tRNA(Ala) + 6 tRNA(Arg) + 8 tRNA(Asn) + 2 tRNA(Cys) + 9 tRNA(Gln) + 7 tRNA(Gly) + 3 tRNA(His) + 15 tRNA(Ile) + 17 tRNA(Leu) + 7 tRNA(Lys) + 3 tRNA(Met) + 11 tRNA(Phe) + 12 tRNA(Pro) + 24 tRNA(Ser) + 13 tRNA(Thr) + 4 tRNA(Trp) + 9 tRNA(Val) + 10 tRNA(Asp) + 6 tRNA (Glu) + PAS_chr4_0528_peptide in the cytoplasm. r_PAS_chr4_0528_peptide_translation, no gene assigned.
- 722 H2O + 361 ATP + 361 GTP + 4 L-Tyrosyl-tRNA(Tyr) + 7 L-Alanyl-tRNA(Ala) + 9 L-Arginyl-tRNA(Arg) + 13 L-Asparaginyl-tRNA(Asn) + 8 L-Glutaminyl-tRNA(Gln) + 8 Glycyl-tRNA(Gly) + 2 L-Histidyl-tRNA(His) + 5 L-Isoleucyl-tRNA(Ile) + 21 L-Leucyl-tRNA(Leu) + 18 L-Lysine-tRNA (Lys) + 3 L-Methionyl-tRNA (Met) + 4 L-Phenylalanyl-tRNA(Phe) + 2 L-Prolyl-tRNA(Pro) + 25 L-Seryl-tRNA(Ser) + 7 L-Threonyl-tRNA(Thr) + 6 L-Valyl-tRNA(Val) + 15 L-Aspartyl-tRNA(Asp) + 23 L-Glutamyl-tRNA(Glu) → 722 H+ + 722 Phosphate + 361 ADP + 361 GDP + 4 tRNA(Tyr) + 7 tRNA(Ala) + 9 tRNA(Arg) + 13 tRNA(Asn) + 8 tRNA(Gln) + 8 tRNA(Gly) + 2 tRNA(His) + 5 tRNA(Ile) + 21 tRNA(Leu) + 18 tRNA(Lys) + 3 tRNA(Met) + 4 tRNA(Phe) + 2 tRNA(Pro) + 25 tRNA(Ser) + 7 tRNA(Thr) + 6 tRNA(Val) + 15 tRNA(Asp) + 23 tRNA (Glu) + PAS_chr4_0547_peptide in the cytoplasm. r_PAS_chr4_0547_peptide_translation, no gene assigned.
- 1202 H2O + 601 ATP + 601 GTP + 10 L-Tyrosyl-tRNA(Tyr) + 17 L-Alanyl-tRNA(Ala) + 22 L-Arginyl-tRNA(Arg) + 14 L-Asparaginyl-tRNA(Asn) + 5 L-Cysteinyl-tRNA(Cys) + 13 L-Glutaminyl-tRNA(Gln) + 13 Glycyl-tRNA(Gly) + 4 L-Histidyl-tRNA(His) + 15 L-Isoleucyl-tRNA(Ile) + 23 L-Leucyl-tRNA(Leu) + 30 L-Lysine-tRNA (Lys) + 6 L-Methionyl-tRNA (Met) + 3 L-Phenylalanyl-tRNA(Phe) + 4 L-Prolyl-tRNA(Pro) + 16 L-Seryl-tRNA(Ser) + 10 L-Threonyl-tRNA(Thr) + 5 L-Tryptophanyl-tRNA(Trp) + 24 L-Valyl-tRNA(Val) + 32 L-Aspartyl-tRNA(Asp) + 34 L-Glutamyl-tRNA(Glu) → 1202 H+ + 1202 Phosphate + 601 ADP + 601 GDP + 10 tRNA(Tyr) + 17 tRNA(Ala) + 22 tRNA(Arg) + 14 tRNA(Asn) + 5 tRNA(Cys) + 13 tRNA(Gln) + 13 tRNA(Gly) + 4 tRNA(His) + 15 tRNA(Ile) + 23 tRNA(Leu) + 30 tRNA(Lys) + 6 tRNA(Met) + 3 tRNA(Phe) + 4 tRNA(Pro) + 16 tRNA(Ser) + 10 tRNA(Thr) + 5 tRNA(Trp) + 24 tRNA(Val) + 32 tRNA(Asp) + 34 tRNA (Glu) + PAS_chr4_0661_peptide in the cytoplasm. r_PAS_chr4_0661_peptide_translation, no gene assigned.
- 3462 H2O + 1731 ATP + 1731 GTP + 14 L-Tyrosyl-tRNA(Tyr) + 56 L-Alanyl-tRNA(Ala) + 56 L-Arginyl-tRNA(Arg) + 38 L-Asparaginyl-tRNA(Asn) + 33 L-Glutaminyl-tRNA(Gln) + 36 Glycyl-tRNA(Gly) + 13 L-Histidyl-tRNA(His) + 32 L-Isoleucyl-tRNA(Ile) + 61 L-Leucyl-tRNA(Leu) + 98 L-Lysine-tRNA (Lys) + 20 L-Methionyl-tRNA (Met) + 18 L-Phenylalanyl-tRNA(Phe) + 25 L-Prolyl-tRNA(Pro) + 69 L-Seryl-tRNA(Ser) + 44 L-Threonyl-tRNA(Thr) + 7 L-Tryptophanyl-tRNA(Trp) + 44 L-Valyl-tRNA(Val) + 84 L-Aspartyl-tRNA(Asp) + 117 L-Glutamyl-tRNA(Glu) → 3462 H+ + 3462 Phosphate + 1731 ADP + 1731 GDP + 14 tRNA(Tyr) + 56 tRNA(Ala) + 56 tRNA(Arg) + 38 tRNA(Asn) + 33 tRNA(Gln) + 36 tRNA(Gly) + 13 tRNA(His) + 32 tRNA(Ile) + 61 tRNA(Leu) + 98 tRNA(Lys) + 20 tRNA(Met) + 18 tRNA(Phe) + 25 tRNA(Pro) + 69 tRNA(Ser) + 44 tRNA(Thr) + 7 tRNA(Trp) + 44 tRNA(Val) + 84 tRNA(Asp) + 117 tRNA (Glu) + PAS_chr4_0667_peptide in the cytoplasm. r_PAS_chr4_0667_peptide_translation, no gene assigned.
- 1130 H2O + 565 ATP + 565 GTP + 11 L-Tyrosyl-tRNA(Tyr) + 25 L-Alanyl-tRNA(Ala) + 11 L-Arginyl-tRNA(Arg) + 13 L-Asparaginyl-tRNA(Asn) + 5 L-Cysteinyl-tRNA(Cys) + 10 L-Glutaminyl-tRNA(Gln) + 25 Glycyl-tRNA(Gly) + 8 L-Histidyl-tRNA(His) + 15 L-Isoleucyl-tRNA(Ile) + 18 L-Leucyl-tRNA(Leu) + 15 L-Lysine-tRNA (Lys) + 8 L-Methionyl-tRNA (Met) + 15 L-Phenylalanyl-tRNA(Phe) + 8 L-Prolyl-tRNA(Pro) + 21 L-Seryl-tRNA(Ser) + 18 L-Threonyl-tRNA(Thr) + 6 L-Tryptophanyl-tRNA(Trp) + 17 L-Valyl-tRNA(Val) + 20 L-Aspartyl-tRNA(Asp) + 13 L-Glutamyl-tRNA(Glu) → 1130 H+ + 1130 Phosphate + 565 ADP + 565 GDP + 11 tRNA(Tyr) + 25 tRNA(Ala) + 11 tRNA(Arg) + 13 tRNA(Asn) + 5 tRNA(Cys) + 10 tRNA(Gln) + 25 tRNA(Gly) + 8 tRNA(His) + 15 tRNA(Ile) + 18 tRNA(Leu) + 15 tRNA(Lys) + 8 tRNA(Met) + 15 tRNA(Phe) + 8 tRNA(Pro) + 21 tRNA(Ser) + 18 tRNA(Thr) + 6 tRNA(Trp) + 17 tRNA(Val) + 20 tRNA(Asp) + 13 tRNA (Glu) + PAS_chr4_0668_peptide in the cytoplasm. r_PAS_chr4_0668_peptide_translation, no gene assigned.
- 702 H2O + 351 ATP + 351 GTP + 5 L-Tyrosyl-tRNA(Tyr) + 10 L-Alanyl-tRNA(Ala) + 17 L-Arginyl-tRNA(Arg) + 8 L-Asparaginyl-tRNA(Asn) + L-Cysteinyl-tRNA(Cys) + 6 L-Glutaminyl-tRNA(Gln) + 15 Glycyl-tRNA(Gly) + 4 L-Histidyl-tRNA(His) + 12 L-Isoleucyl-tRNA(Ile) + 11 L-Leucyl-tRNA(Leu) + 17 L-Lysine-tRNA (Lys) + 5 L-Methionyl-tRNA (Met) + 7 L-Phenylalanyl-tRNA(Phe) + 4 L-Prolyl-tRNA(Pro) + 9 L-Seryl-tRNA(Ser) + 9 L-Threonyl-tRNA(Thr) + L-Tryptophanyl-tRNA(Trp) + 13 L-Valyl-tRNA(Val) + 8 L-Aspartyl-tRNA(Asp) + 13 L-Glutamyl-tRNA(Glu) → 702 H+ + 702 Phosphate + 351 ADP + 351 GDP + 5 tRNA(Tyr) + 10 tRNA(Ala) + 17 tRNA(Arg) + 8 tRNA(Asn) + tRNA(Cys) + 6 tRNA(Gln) + 15 tRNA(Gly) + 4 tRNA(His) + 12 tRNA(Ile) + 11 tRNA(Leu) + 17 tRNA(Lys) + 5 tRNA(Met) + 7 tRNA(Phe) + 4 tRNA(Pro) + 9 tRNA(Ser) + 9 tRNA(Thr) + tRNA(Trp) + 13 tRNA(Val) + 8 tRNA(Asp) + 13 tRNA (Glu) + PAS_chr4_0669_peptide in the cytoplasm. r_PAS_chr4_0669_peptide_translation, no gene assigned.
- 1874 H2O + 937 ATP + 937 GTP + 16 L-Tyrosyl-tRNA(Tyr) + 33 L-Alanyl-tRNA(Ala) + 25 L-Arginyl-tRNA(Arg) + 15 L-Asparaginyl-tRNA(Asn) + 2 L-Cysteinyl-tRNA(Cys) + 22 L-Glutaminyl-tRNA(Gln) + 20 Glycyl-tRNA(Gly) + 11 L-Histidyl-tRNA(His) + 22 L-Isoleucyl-tRNA(Ile) + 39 L-Leucyl-tRNA(Leu) + 38 L-Lysine-tRNA (Lys) + 8 L-Methionyl-tRNA (Met) + 29 L-Phenylalanyl-tRNA(Phe) + 22 L-Prolyl-tRNA(Pro) + 25 L-Seryl-tRNA(Ser) + 27 L-Threonyl-tRNA(Thr) + 5 L-Tryptophanyl-tRNA(Trp) + 28 L-Valyl-tRNA(Val) + 35 L-Aspartyl-tRNA(Asp) + 46 L-Glutamyl-tRNA(Glu) → 1874 H+ + 1874 Phosphate + 937 ADP + 937 GDP + 16 tRNA(Tyr) + 33 tRNA(Ala) + 25 tRNA(Arg) + 15 tRNA(Asn) + 2 tRNA(Cys) + 22 tRNA(Gln) + 20 tRNA(Gly) + 11 tRNA(His) + 22 tRNA(Ile) + 39 tRNA(Leu) + 38 tRNA(Lys) + 8 tRNA(Met) + 29 tRNA(Phe) + 22 tRNA(Pro) + 25 tRNA(Ser) + 27 tRNA(Thr) + 5 tRNA(Trp) + 28 tRNA(Val) + 35 tRNA(Asp) + 46 tRNA (Glu) + PAS_chr4_0701_peptide in the cytoplasm. r_PAS_chr4_0701_peptide_translation, no gene assigned.
- 2338 H2O + 1169 ATP + 1169 GTP + 21 L-Tyrosyl-tRNA(Tyr) + 35 L-Alanyl-tRNA(Ala) + 27 L-Arginyl-tRNA(Arg) + 26 L-Asparaginyl-tRNA(Asn) + 3 L-Cysteinyl-tRNA(Cys) + 26 L-Glutaminyl-tRNA(Gln) + 28 Glycyl-tRNA(Gly) + 4 L-Histidyl-tRNA(His) + 27 L-Isoleucyl-tRNA(Ile) + 56 L-Leucyl-tRNA(Leu) + 67 L-Lysine-tRNA (Lys) + 8 L-Methionyl-tRNA (Met) + 24 L-Phenylalanyl-tRNA(Phe) + 24 L-Prolyl-tRNA(Pro) + 38 L-Seryl-tRNA(Ser) + 28 L-Threonyl-tRNA(Thr) + 4 L-Tryptophanyl-tRNA(Trp) + 35 L-Valyl-tRNA(Val) + 41 L-Aspartyl-tRNA(Asp) + 62 L-Glutamyl-tRNA(Glu) → 2338 H+ + 2338 Phosphate + 1169 ADP + 1169 GDP + 21 tRNA(Tyr) + 35 tRNA(Ala) + 27 tRNA(Arg) + 26 tRNA(Asn) + 3 tRNA(Cys) + 26 tRNA(Gln) + 28 tRNA(Gly) + 4 tRNA(His) + 27 tRNA(Ile) + 56 tRNA(Leu) + 67 tRNA(Lys) + 8 tRNA(Met) + 24 tRNA(Phe) + 24 tRNA(Pro) + 38 tRNA(Ser) + 28 tRNA(Thr) + 4 tRNA(Trp) + 35 tRNA(Val) + 41 tRNA(Asp) + 62 tRNA (Glu) + PAS_chr4_0716_peptide in the cytoplasm. r_PAS_chr4_0716_peptide_translation, no gene assigned.
- 3246 H2O + 1623 ATP + 1623 GTP + 18 L-Tyrosyl-tRNA(Tyr) + 62 L-Alanyl-tRNA(Ala) + 42 L-Arginyl-tRNA(Arg) + 29 L-Asparaginyl-tRNA(Asn) + 38 L-Glutaminyl-tRNA(Gln) + 43 Glycyl-tRNA(Gly) + 14 L-Histidyl-tRNA(His) + 32 L-Isoleucyl-tRNA(Ile) + 65 L-Leucyl-tRNA(Leu) + 78 L-Lysine-tRNA (Lys) + 14 L-Methionyl-tRNA (Met) + 40 L-Phenylalanyl-tRNA(Phe) + 31 L-Prolyl-tRNA(Pro) + 66 L-Seryl-tRNA(Ser) + 53 L-Threonyl-tRNA(Thr) + 3 L-Tryptophanyl-tRNA(Trp) + 44 L-Valyl-tRNA(Val) + 65 L-Aspartyl-tRNA(Asp) + 74 L-Glutamyl-tRNA(Glu) → 3246 H+ + 3246 Phosphate + 1623 ADP + 1623 GDP + 18 tRNA(Tyr) + 62 tRNA(Ala) + 42 tRNA(Arg) + 29 tRNA(Asn) + 38 tRNA(Gln) + 43 tRNA(Gly) + 14 tRNA(His) + 32 tRNA(Ile) + 65 tRNA(Leu) + 78 tRNA(Lys) + 14 tRNA(Met) + 40 tRNA(Phe) + 31 tRNA(Pro) + 66 tRNA(Ser) + 53 tRNA(Thr) + 3 tRNA(Trp) + 44 tRNA(Val) + 65 tRNA(Asp) + 74 tRNA (Glu) + PAS_chr4_0717_peptide in the cytoplasm. r_PAS_chr4_0717_peptide_translation, no gene assigned.
- 3038 H2O + 1519 ATP + 1519 GTP + 13 L-Tyrosyl-tRNA(Tyr) + 48 L-Alanyl-tRNA(Ala) + 46 L-Arginyl-tRNA(Arg) + 21 L-Asparaginyl-tRNA(Asn) + 2 L-Cysteinyl-tRNA(Cys) + 38 L-Glutaminyl-tRNA(Gln) + 49 Glycyl-tRNA(Gly) + 18 L-Histidyl-tRNA(His) + 38 L-Isoleucyl-tRNA(Ile) + 79 L-Leucyl-tRNA(Leu) + 74 L-Lysine-tRNA (Lys) + 13 L-Methionyl-tRNA (Met) + 23 L-Phenylalanyl-tRNA(Phe) + 34 L-Prolyl-tRNA(Pro) + 49 L-Seryl-tRNA(Ser) + 39 L-Threonyl-tRNA(Thr) + 5 L-Tryptophanyl-tRNA(Trp) + 53 L-Valyl-tRNA(Val) + 51 L-Aspartyl-tRNA(Asp) + 66 L-Glutamyl-tRNA(Glu) → 3038 H+ + 3038 Phosphate + 1519 ADP + 1519 GDP + 13 tRNA(Tyr) + 48 tRNA(Ala) + 46 tRNA(Arg) + 21 tRNA(Asn) + 2 tRNA(Cys) + 38 tRNA(Gln) + 49 tRNA(Gly) + 18 tRNA(His) + 38 tRNA(Ile) + 79 tRNA(Leu) + 74 tRNA(Lys) + 13 tRNA(Met) + 23 tRNA(Phe) + 34 tRNA(Pro) + 49 tRNA(Ser) + 39 tRNA(Thr) + 5 tRNA(Trp) + 53 tRNA(Val) + 51 tRNA(Asp) + 66 tRNA (Glu) + PAS_chr4_0728_peptide in the cytoplasm. r_PAS_chr4_0728_peptide_translation, no gene assigned.
- 2586 H2O + 1293 ATP + 1293 GTP + 16 L-Tyrosyl-tRNA(Tyr) + 40 L-Alanyl-tRNA(Ala) + 36 L-Arginyl-tRNA(Arg) + 31 L-Asparaginyl-tRNA(Asn) + 6 L-Cysteinyl-tRNA(Cys) + 23 L-Glutaminyl-tRNA(Gln) + 23 Glycyl-tRNA(Gly) + 14 L-Histidyl-tRNA(His) + 45 L-Isoleucyl-tRNA(Ile) + 80 L-Leucyl-tRNA(Leu) + 60 L-Lysine-tRNA (Lys) + 14 L-Methionyl-tRNA (Met) + 30 L-Phenylalanyl-tRNA(Phe) + 16 L-Prolyl-tRNA(Pro) + 49 L-Seryl-tRNA(Ser) + 21 L-Threonyl-tRNA(Thr) + 6 L-Tryptophanyl-tRNA(Trp) + 39 L-Valyl-tRNA(Val) + 36 L-Aspartyl-tRNA(Asp) + 61 L-Glutamyl-tRNA(Glu) → 2586 H+ + 2586 Phosphate + 1293 ADP + 1293 GDP + 16 tRNA(Tyr) + 40 tRNA(Ala) + 36 tRNA(Arg) + 31 tRNA(Asn) + 6 tRNA(Cys) + 23 tRNA(Gln) + 23 tRNA(Gly) + 14 tRNA(His) + 45 tRNA(Ile) + 80 tRNA(Leu) + 60 tRNA(Lys) + 14 tRNA(Met) + 30 tRNA(Phe) + 16 tRNA(Pro) + 49 tRNA(Ser) + 21 tRNA(Thr) + 6 tRNA(Trp) + 39 tRNA(Val) + 36 tRNA(Asp) + 61 tRNA (Glu) + PAS_chr4_0742_peptide in the cytoplasm. r_PAS_chr4_0742_peptide_translation, no gene assigned.
- 770 H2O + 385 ATP + 385 GTP + 6 L-Alanyl-tRNA(Ala) + 12 L-Arginyl-tRNA(Arg) + 10 L-Asparaginyl-tRNA(Asn) + L-Cysteinyl-tRNA(Cys) + 14 L-Glutaminyl-tRNA(Gln) + 6 Glycyl-tRNA(Gly) + 2 L-Histidyl-tRNA(His) + 6 L-Isoleucyl-tRNA(Ile) + 18 L-Leucyl-tRNA(Leu) + 29 L-Lysine-tRNA (Lys) + 3 L-Methionyl-tRNA (Met) + 6 L-Phenylalanyl-tRNA(Phe) + 9 L-Prolyl-tRNA(Pro) + 10 L-Seryl-tRNA(Ser) + 7 L-Threonyl-tRNA(Thr) + L-Tryptophanyl-tRNA(Trp) + 11 L-Valyl-tRNA(Val) + 16 L-Aspartyl-tRNA(Asp) + 25 L-Glutamyl-tRNA(Glu) → 770 H+ + 770 Phosphate + 385 ADP + 385 GDP + 6 tRNA(Ala) + 12 tRNA(Arg) + 10 tRNA(Asn) + tRNA(Cys) + 14 tRNA(Gln) + 6 tRNA(Gly) + 2 tRNA(His) + 6 tRNA(Ile) + 18 tRNA(Leu) + 29 tRNA(Lys) + 3 tRNA(Met) + 6 tRNA(Phe) + 9 tRNA(Pro) + 10 tRNA(Ser) + 7 tRNA(Thr) + tRNA(Trp) + 11 tRNA(Val) + 16 tRNA(Asp) + 25 tRNA (Glu) + PAS_chr4_0750_peptide in the cytoplasm. r_PAS_chr4_0750_peptide_translation, no gene assigned.